One subsystem of Path2Models BMID000000140685, a genome-scale metabolic model of Filifactor alocis (strain ATCC 35896 / D40 B5): 21 reactions and 18 genes.
The model assigns no subsystems; reactions are grouped by the KEGG pathway of their KEGG reaction, so a group may be only a fragment of its pathway. Arrows are two-way because the pipeline did not curate directions.

1. Acetyl-CoA:acetyl-CoA C-acetyltransferase, EC 2.3.1.16, 2.3.1.9
   CoA + acetoacetyl-CoA(4-) <-> 2 acetyl-CoA(4-)  (intracellular)
   Genes: HMPREF0389_RS06035 [HMPREF0389_00745]
   KEGG R00238

2. (E)-Glutaconate CoA-transferase, EC 2.8.3.12
   H(+) + 2-hydroxyglutarate(2-) + acetyl-CoA(4-) <-> acetate + 2-Hydroxyglutaryl-CoA  (intracellular)
   Genes: gctA [HMPREF0389_01469] or gctB [HMPREF0389_01470]
   KEGG R04000

3. R03937, EC 4.2.1.-
   4 H(+) + H2O + trans-glutaconyl-CoA <-> 3 H(+) + 2-Hydroxyglutaryl-CoA  (intracellular)
   Genes: MetaCyc_GHHW_847_MONOMER
   KEGG R03937

4. acetyl-CoA: 4-hydroxybutanoate CoA transferase, EC 2.8.3.-
   acetyl-CoA(4-) + 4-hydroxybutyrate <-> 4-hydroxybutyryl-CoA(4-) + acetate  (intracellular)
   Genes: MetaCyc_GHHW_1361_MONOMER
   KEGG R05336

5. 4-hydroxybutanoyl-CoA hydro-lyase, EC 4.2.1.120
   H2O + vinylacetyl-CoA(4-) <-> 4-hydroxybutyryl-CoA(4-)  (intracellular)
   KEGG R05337

6. Butanoyl-CoA:acetate CoA-transferase, EC 2.8.3.8
   acetyl-CoA(4-) + butyrate <-> butanoyl-CoA + acetate  (intracellular)
   Genes: MetaCyc_GHHW_1361_MONOMER
   KEGG R01179

7. butanal:NADP+ oxidoreductase (CoA-acylating), EC 1.2.1.10, 1.2.1.57
   H(+) + butanoyl-CoA + NADPH <-> butanal + CoA + NADP(+)  (intracellular)
   KEGG R01173

8. R03545, EC 1.1.1.-
   H(+) + butanal + NADPH <-> butan-1-ol + NADP(+)  (intracellular)
   Genes: MetaCyc_GHHW_1556_MONOMER or MetaCyc_GHHW_725_MONOMER
   KEGG R03545

9. R03544, EC 1.1.1.-
   H(+) + NADH(2-) + butanal <-> butan-1-ol + NAD(+)  (intracellular)
   Genes: MetaCyc_GHHW_725_MONOMER
   KEGG R03544

10. (S)-3-Hydroxybutanoyl-CoA:NAD+ oxidoreductase, EC 1.1.1.157, 1.1.1.211, 1.1.1.35
   H(+) + NADH(2-) + acetoacetyl-CoA(4-) <-> (S)-3-hydroxybutanoyl-CoA(4-) + NAD(+)  (intracellular)
   Genes: HMPREF0389_RS06040 [HMPREF0389_00746]
   KEGG R01975

11. (S)-3-Hydroxybutanoyl-CoA:NADP+ oxidoreductase, EC 1.1.1.157, 1.1.1.35
   H(+) + acetoacetyl-CoA(4-) + NADPH <-> (S)-3-hydroxybutanoyl-CoA(4-) + NADP(+)  (intracellular)
   Genes: HMPREF0389_RS06040 [HMPREF0389_00746]
   KEGG R01976

12. (S)-3-Hydroxybutanoyl-CoA hydro-lyase, EC 4.2.1.-, 4.2.1.116, 4.2.1.17, 4.2.1.55
   H2O + crotonoyl-CoA(4-) <-> (S)-3-hydroxybutanoyl-CoA(4-)  (intracellular)
   Genes: HMPREF0389_RS06045 [HMPREF0389_00747] or MetaCyc_GHHW_1195_MONOMER
   KEGG R03026

13. butanoyl-CoA:NADP+ 2,3-oxidoreductase, EC 1.3.1.86
   H(+) + crotonoyl-CoA(4-) + NADPH <-> butanoyl-CoA + NADP(+)  (intracellular)
   Genes: MetaCyc_GHHW_859_MONOMER or MetaCyc_GHHW_1192_MONOMER
   KEGG R09738

14. 4-Hydroxybutanoate:NAD+ oxidoreductase, EC 1.1.1.61
   H(+) + NADH(2-) + 4-oxobutanoate <-> 4-hydroxybutyrate + NAD(+)  (intracellular)
   KEGG R01644

15. Acetyl-CoA:formate C-acetyltransferase, EC 1.97.1.4, 2.3.1.54
   CoA + pyruvate <-> acetyl-CoA(4-) + formate  (intracellular)
   Genes: HMPREF0389_RS05310 [HMPREF0389_00598]
   KEGG R00212

16. pyruvate:ferredoxin 2-oxidoreductase (CoA-acetylating), EC 1.2.7.-, 1.2.7.1
   H(+) + CO(2) + reduced ferredoxin + acetyl-CoA(4-) <-> CoA + oxidized ferredoxin + pyruvate  (intracellular)
   Genes: HMPREF0389_RS05310 [HMPREF0389_00598] or nifJ [HMPREF0389_01687]
   KEGG R01196

17. R04254, EC 2.3.1.-
   CoA + poly(3-hydroxybutyrate) <-> (R)-3-hydroxybutanoyl-CoA(4-)  (intracellular)
   Genes: phaC [HMPREF0389_01601]
   KEGG R04254

18. (3R)-3-Hydroxybutanoyl-CoA hydro-lyase, EC 1.1.1.36, 4.2.1.55
   H2O + crotonoyl-CoA(4-) <-> (R)-3-hydroxybutanoyl-CoA(4-)  (intracellular)
   Genes: HMPREF0389_RS06045 [HMPREF0389_00747] or MetaCyc_GHHW_1195_MONOMER
   KEGG R03027

19. Glutaconyl-1-CoA carboxy-lyase, EC 1.3.8.6, 4.1.1.70
   H(+) + trans-glutaconyl-CoA <-> CO(2) + crotonoyl-CoA(4-)  (intracellular)
   Genes: MetaCyc_GHHW_850_MONOMER or MetaCyc_GHHW_854_MONOMER
   KEGG R03028

20. Vinylacetyl-CoA delta3-delta2-isomerase, EC 5.3.3.3
   crotonoyl-CoA(4-) <-> vinylacetyl-CoA(4-)  (intracellular)
   KEGG R03031

21. 4-aminobutanoate:2-oxoglutarate aminotransferase, EC 2.6.1.19
   4-oxobutanoate + L-glutamate <-> 4-aminobutanoate + 2-oxoglutarate  (intracellular)
   Genes: MetaCyc_GHHW_747_MONOMER
   KEGG R01648

Genes: HMPREF0389_RS06035, HMPREF0389_RS06040, HMPREF0389_RS06045, MetaCyc_GHHW_1195_MONOMER, phaC, gctA, gctB, HMPREF0389_RS05310, nifJ, MetaCyc_GHHW_1556_MONOMER, MetaCyc_GHHW_725_MONOMER, MetaCyc_GHHW_859_MONOMER, MetaCyc_GHHW_1192_MONOMER, MetaCyc_GHHW_1361_MONOMER, MetaCyc_GHHW_850_MONOMER, MetaCyc_GHHW_854_MONOMER, MetaCyc_GHHW_747_MONOMER, MetaCyc_GHHW_847_MONOMER

Subsystem: Butanoate metabolism